One subsystem of SRR9205623.asm1 (Gibbons-Lab/2021_microbiome_course_data), a genome-scale metabolic model of an organism or community that the file does not name: 5 reactions and 2 genes.
The model file names no subsystems; reactions are grouped by the subsystem or pathway that their identifiers have in BiGG, VMH, KEGG or MetaCyc, so a group may be only a fragment of its pathway.

1. Adenylate kinase (d form)
   DAMP + DATP ⇌ 2 DADP  (cytosol)
   Genes: k141_56_115

2. 3'-Phospho-5'-adenylyl sulfate 3'-phosphohydrolase, EC 3.1.3.7
   H2O + 3'-Phosphoadenylyl sulfate → Adenosine 5'-phosphosulfate + Phosphate  (cytosol)
   Genes: k141_11_34

3. Adenylate kinase
   CMP + CTP ⇌ 2 CDP  (cytosol)
   Genes: k141_56_115

4. Adenylate kinase
   CTP + DCMP ⇌ CDP + DCDP  (cytosol)
   Genes: k141_56_115

5. Sulfate adenylyltransferase, EC 2.7.7.4
   ATP + H+ + Sulfate → Adenosine 5'-phosphosulfate + Diphosphate  (cytosol)

Subsystem: Nucleotides